Pathway: Peptidoglycan biosynthesis - Enterobacter sp. ODB01
KEGG pathway end00550
Organism: Enterobacter sp. ODB01 (Prokaryotes > Bacteria > Enterobacteria > Enterobacter)
The steps and any description are KEGG's general ones. This genome's genes are matched to them by orthology.
Class: Metabolism > Glycan biosynthesis and metabolism

Peptidoglycan is a macromolecule made of long aminosugar strands cross-linked by short peptides. It forms the cell wall in bacteria surrounding the cytoplasmic membrane. The glycan strands are typically comprised of repeating N-acetylglucosamine (GlcNAc) and N-acetylmuramic acid (MurNAc) disaccharides. Each MurNAc is linked to a peptide of three to five amino acid residues. Disaccharide subunits are first assembled on the cytoplasmic side of the bacterial membrane on a polyisoprenoid anchor (lipid I and II). Polymerization of disaccharide subunits by transglycosylases and cross-linking of glycan strands by transpeptidases occur on the other side of the membrane. Bacterial cell wall biosynthesis inhibitors form a major class of antibiotics.

Reactions
UDP-N-acetyl-alpha-D-glucosamine => UDP-N-acetyl-3-(1-carboxyvinyl)-D-glucosamine. Phosphoenolpyruvate + UDP-N-acetyl-alpha-D-glucosamine <=> UDP-N-acetyl-3-(1-carboxyvinyl)-D-glucosamine + Orthophosphate (R00660, EC 2.5.1.7). Catalysed by UDP-N-acetylglucosamine 1-carboxyvinyltransferase: A4308_04340.
UDP-N-acetyl-3-(1-carboxyvinyl)-D-glucosamine => UDP-N-acetylmuramate. UDP-N-acetylmuramate + NAD+ <=> UDP-N-acetyl-3-(1-carboxyvinyl)-D-glucosamine + NADH + H+ (R03191, EC 1.3.1.98). Catalysed by UDP-N-acetylmuramate dehydrogenase: murB (A4308_05990).
UDP-N-acetyl-3-(1-carboxyvinyl)-D-glucosamine => UDP-N-acetylmuramate. UDP-N-acetylmuramate + NADP+ <=> UDP-N-acetyl-3-(1-carboxyvinyl)-D-glucosamine + NADPH + H+ (R03192, EC 1.3.1.98). Catalysed by UDP-N-acetylmuramate dehydrogenase: murB.
D-Alanine <=> D-Alanyl-D-alanine. ATP + 2 D-Alanine <=> ADP + Orthophosphate + D-Alanyl-D-alanine (R01150, EC 6.3.2.4). Catalysed by D-alanine-D-alanine ligase: A4308_08640.
di-trans,poly-cis-Undecaprenyl diphosphate => di-trans,poly-cis-Undecaprenyl phosphate. di-trans,poly-cis-Undecaprenyl diphosphate + H2O <=> di-trans,poly-cis-Undecaprenyl phosphate + Orthophosphate (R05627, EC 3.6.1.27). Catalysed by undecaprenyl-diphosphatase: A4308_03700; undecaprenyl-diphosphatase: A4308_11070.

Other genes on the map
mtgA (A4308_04430): monofunctional biosynthetic peptidoglycan transglycosylase [K03814; EC 2.4.99.28]
mrcA (A4308_05395): carboxypeptidase/penicillin-binding protein 1A [K05366; EC 2.4.99.28, 3.4.16.4]
A4308_21175: penicillin-binding protein 1C [K05367; EC 2.4.99.28]
A4308_10045: rod shape-determining protein RodA [K05837; EC 2.4.99.28]
A4308_10050: penicillin-binding protein 2 [K05515; EC 3.4.16.4]
A4308_17800: peptidoglycan synthase [K03587; EC 3.4.16.4]
A4308_10035: D-alanyl-D-alanine carboxypeptidase [K07258; EC 3.4.16.4]
A4308_11060: peptidase M15 [K07258; EC 3.4.16.4]
A4308_19145: D-alanyl-D-alanine carboxypeptidase [K07258; EC 3.4.16.4]
A4308_04295: serine-type D-Ala-D-Ala carboxypeptidase [K07259; EC 3.4.16.4, 3.4.21.-]
